Organism: Homo sapiens
Category: Metabolic

## Description
A triglyceride (TG, triacylglycerol, TAG, or triacylglyceride) is an ester derived from glycerol and three fatty acids. Triglycerides are the main constituents of body fat in humans and other animals, as well as vegetable fat. They are also present in the blood to enable the bidirectional transference of adipose fat and blood glucose from the liver, and are a major component of human skin oils. (Wikipedia) De novo biosynthesis of triglycerides is also known as the phosphatidic acid pathway, and it is mainly associated with the liver and adipose tissue. All membrane-localized enzymes are coloured dark green in the image. First, dihydroxyacetone phosphate (or glycerone phosphate) from glycolysis is used by the cytosolic enzyme glycerol-3-phosphate dehydrogenase [NAD(+)] to synthesize sn-glycerol 3-phosphate. Second, the mitochondrial outer membrane enzyme glycerol-3-phosphate acyltransferase esterifies an acyl-group to the sn-1 position of sn-glycerol 3-phosphate to form 1-acyl-sn-glycerol 3-phosphate (lysophosphatidic acid or LPA). The next three steps are localized to the endoplasmic reticulum membrane. The enzyme 1-acyl-sn-glycerol-3-phosphate acyltransferase converts LPA into phosphatidic acid (1,2-diacyl-sn-glycerol 3-phosphate) by esterifying an acyl-group to the sn-2 position of the glycerol backbone. Next, magnesium-dependent phosphatidate phosphatase catalyzes the conversion of phosphatidic acid into diacylglycerol. Last, the enzyme diacylglycerol O-acyltransferase synthesizes triacylglycerol from diacylglycerol and a fatty acyl-CoA.

## Reactions and transport
1. NADH + Dihydroxyacetone phosphate + Hydrogen Ion => NAD + Glycerol 3-phosphate; catalyst: Glycerol-3-phosphate dehydrogenase [NAD(+)], cytoplasmic (GPD1)
2. Anteisoheneicosanoyl-CoA + Glycerol 3-phosphate => Coenzyme A + LPA(a-21:0/0:0); catalyst: Glycerol-3-phosphate acyltransferase 1, mitochondrial (GPAM)
3. Isononadecanoyl-CoA + LPA(a-21:0/0:0) => Coenzyme A + PA(a-21:0/i-19:0); catalyst: 1-acyl-sn-glycerol-3-phosphate acyltransferase alpha (AGPAT1)
4. Water + PA(a-21:0/i-19:0) => DG(a-21:0/i-19:0/0:0) + Phosphate; catalyst: Phosphatidate phosphatase LPIN1 (LPIN1)
5. DG(a-21:0/i-19:0/0:0) + Octanoyl-CoA => Coenzyme A + TG(a-21:0/i-19:0/8:0); catalyst: Diacylglycerol O-acyltransferase 1 (DGAT1)

## Linked pathways
Glycolysis via Dihydroxyacetone phosphate

## Proteins
Glycerol-3-phosphate acyltransferase 1, mitochondrial (GPAM, Q9HCL2); Glycerol-3-phosphate dehydrogenase [NAD(+)], cytoplasmic (GPD1, P21695); 1-acyl-sn-glycerol-3-phosphate acyltransferase alpha (AGPAT1, Q99943); Diacylglycerol O-acyltransferase 1 (DGAT1, O75907); Phosphatidate phosphatase LPIN1 (LPIN1, Q14693)

## Metabolites
Anteisoheneicosanoyl-CoA; Coenzyme A; DG(a-21:0/i-19:0/0:0); Dihydroxyacetone phosphate; Glycerol 3-phosphate; Hydrogen Ion; Isononadecanoyl-CoA; LPA(a-21:0/0:0); NAD; NADH; Octanoyl-CoA; PA(a-21:0/i-19:0); Phosphate; TG(a-21:0/i-19:0/8:0); Water

## References
PMID 18238778, PMID 21873652, PMID 16214399, PMID 8944226, PMID 24549054, PMID 7772607, PMID 14702039, PMID 17974005

Pathway: De Novo Triacylglycerol Biosynthesis TG(a-21:0/i-19:0/8:0) (SMP0038602, PW039506)